Cardiolipin Biosynthesis CL(16:1(9Z)/18:0/20:4(5Z,8Z,11Z,14Z)/16:1(9Z)) (SMP0027623, PW028500)

Organism: Homo sapiens
Category: Metabolite Pathway / Metabolic

Summary:
Cardiolipin (CL) is an important component of the inner mitochondrial membrane where it constitutes about 20% of the total lipid composition. It is essential for the optimal function of numerous enzymes that are involved in mitochondrial energy metabolism. (Wikipedia) Cardiolipin biosynthesis occurs mainly in the mitochondria, but there also exists an alternative synthesis route for CDP-diacylglycerol that takes place in the endoplasmic reticulum. This second route may supplement this pathway. All membrane-localized enzymes are coloured dark green in the image. First, dihydroxyacetone phosphate (or glycerone phosphate) from glycolysis is used by the cytosolic enzyme glycerol-3-phosphate dehydrogenase [NAD(+)] to synthesize sn-glycerol 3-phosphate. Second, the mitochondrial outer membrane enzyme glycerol-3-phosphate acyltransferase esterifies an acyl-group to the sn-1 position of sn-glycerol 3-phosphate to form 1-acyl-sn-glycerol 3-phosphate (lysophosphatidic acid or LPA). Third, the enzyme 1-acyl-sn-glycerol-3-phosphate acyltransferase converts LPA into phosphatidic acid (PA or 1,2-diacyl-sn-glycerol 3-phosphate) by esterifying an acyl-group to the sn-2 position of the glycerol backbone. PA is then transferred to the inner mitochondrial membrane to continue cardiolipin synthesis. Fourth, magnesium-dependent phosphatidate cytidylyltransferase catalyzes the conversion of PA into CDP-diacylglycerol. Fifth, CDP-diacylglycerol--glycerol-3-phosphate 3-phosphatidyltransferase synthesizes phosphatidylglycerophosphate (PGP). Sixth, phosphatidylglycerophosphatase and protein-tyrosine phosphatase dephosphorylates PGP to form phosphatidylglycerol (PG). Last, cardiolipin synthase catalyzes the synthesis of cardiolipin by transferring a phosphatidyl group from a second CDP-diacylglycerol to PG. It requires a divalent metal cation cofactor.

Reactions:
1. NADH + Dihydroxyacetone phosphate + Hydrogen Ion => NAD + Glycerol 3-phosphate; enzyme: Glycerol-3-phosphate dehydrogenase [NAD(+)], cytoplasmic (GPD1)
2. Palmitoleyl-CoA + Glycerol 3-phosphate => Coenzyme A + LPA(16:1(9Z)/0:0); enzyme: Glycerol-3-phosphate acyltransferase 1, mitochondrial (GPAM)
3. Stearoyl-CoA + LPA(16:1(9Z)/0:0) => Coenzyme A + PA(16:1(9Z)/18:0); enzyme: 1-acyl-sn-glycerol-3-phosphate acyltransferase epsilon (AGPAT5)
4. PA(16:1(9Z)/18:0) + Cytidine triphosphate => Pyrophosphate + CDP-DG(16:1(9Z)/18:0); enzyme: Phosphatidate cytidylyltransferase 2 (CDS2); EC 2.7.7.41
5. CDP-DG(16:1(9Z)/18:0) + Glycerol 3-phosphate => PGP(16:1(9Z)/18:0) + Cytidine monophosphate; enzyme: CDP-diacylglycerol--glycerol-3-phosphate 3-phosphatidyltransferase, mitochondrial (PGS1); EC 2.7.8.5
6. PGP(16:1(9Z)/18:0) + Water => PG(16:1(9Z)/18:0) + Phosphate; enzyme: Phosphatidylglycerophosphatase and protein-tyrosine phosphatase 1 (PTPMT1)
7. PG(16:1(9Z)/18:0) + CDP-DG(20:4(5Z,8Z,11Z,14Z)/16:1(9Z)) => Cytidine monophosphate + CL(16:1(9Z)/18:0/20:4(5Z,8Z,11Z,14Z)/16:1(9Z)); enzyme: Cardiolipin synthase (CRLS1)

Linked pathways:
Glycolysis via Dihydroxyacetone phosphate

Proteins:
Phosphatidate cytidylyltransferase 2 (CDS2, O95674); Cardiolipin synthase (CRLS1, Q9UJA2); CDP-diacylglycerol--glycerol-3-phosphate 3-phosphatidyltransferase, mitochondrial (PGS1, Q32NB8); Glycerol-3-phosphate acyltransferase 1, mitochondrial (GPAM, Q9HCL2); Glycerol-3-phosphate dehydrogenase [NAD(+)], cytoplasmic (GPD1, P21695); Phosphatidylglycerophosphatase and protein-tyrosine phosphatase 1 (PTPMT1, Q8WUK0); 1-acyl-sn-glycerol-3-phosphate acyltransferase epsilon (AGPAT5, Q9NUQ2)

Metabolites:
CDP-DG(16:1(9Z)/18:0); CDP-DG(20:4(5Z,8Z,11Z,14Z)/16:1(9Z)); CL(16:1(9Z)/18:0/20:4(5Z,8Z,11Z,14Z)/16:1(9Z)); Coenzyme A; Cytidine monophosphate; Cytidine triphosphate; Dihydroxyacetone phosphate; Glycerol 3-phosphate; Hydrogen Ion; LPA(16:1(9Z)/0:0); NAD; NADH; PA(16:1(9Z)/18:0); PG(16:1(9Z)/18:0); PGP(16:1(9Z)/18:0); Palmitoleyl-CoA; Phosphate; Pyrophosphate; Stearoyl-CoA; Water

References:
PMID 16678169, PMID 21173190, PMID 22409430, PMID 18238778, PMID 16460752, PMID 24549054, PMID 7772607, PMID 14702039, PMID 17974005